One subsystem of Diaphorobacter-nitroreducens (paromita98/RECONSTRUCTION-OF-GENOME-SCALE-METABOLIC-MODEL), a genome-scale metabolic model of Diaphorobacter nitroreducens: 14 reactions and 4 genes.

reaction | equation | compartment | EC | gene rule | PMID
5-Methyltetrahydrofolate:L-homocysteine S-methyltransferase | Homocysteine + 5-Methyltetrahydrofolate => L-Methionine + Tetrahydrofolate | cytosol | 2.1.1.13 | - | -
5,6,7,8-Tetrahydrofolate:NAD+ oxidoreductase | NAD + Tetrahydrofolate <=> H+ + NADH + Dihydrofolate | cytosol | 1.5.1.3, 1.5.1.4 | - | -
5,6,7,8-Tetrahydrofolate:NADP+ oxidoreductase | NADP + Tetrahydrofolate <=> H+ + NADPH + Dihydrofolate | cytosol | 1.5.1.3, 1.5.1.4 | - | -
Dihydrofolate:NAD+ oxidoreductase | NAD + Dihydrofolate <=> H+ + NADH + Folate | cytosol | 1.5.1.3, 1.5.1.4 | - | -
Dihydrofolate:NADP+ oxidoreductase | H+ + NADPH + Folate => NADP + Dihydrofolate | cytosol | 1.5.1.3, 1.5.1.4 | - | -
5,6,7,8-tetrahydrofolate:NADP+ oxidoreductase | 2 H+ + 2 NADPH + Folate => 2 NADP + Tetrahydrofolate | cytosol | 1.5.1.3, 1.5.1.4 | - | -
5,10-Methylenetetrahydrofolate:glycine hydroxymethyltransferase | H2O + Glycine + 5-10-Methylenetetrahydrofolate <=> L-Serine + Tetrahydrofolate | cytosol | 2.1.2.1 | NZ_CP016278_1_657454_656216 | -
5,10-methylenetetrahydromethanopterin:glycine hydroxymethyltransferase | L-Serine + H4MPT => H2O + Glycine + 5,10-Methylenetetrahydromethanopterin | cytosol | 2.1.2.1 | NZ_CP016278_1_657454_656216 | - Closed in the default model.
TMDSf | 5-10-Methylenetetrahydrofolate + dUMP + FMNH2 <=> H+ + FMN + Tetrahydrofolate + dTMP | cytosol | 2.1.1.45 | NZ_CP016278_1_1786388_1787218 | -
5,6,7,8-Tetrahydrofolate:NAD+ oxidoreductase | 2 H+ + 2 NADH + Folate => 2 NAD + Tetrahydrofolate | cytosol | 1.5.1.3, 1.5.1.4 | - | -
5,10-methylenetetrahydrofolate:NADP+ oxidoreductase | NADP + 5-10-Methylenetetrahydrofolate <=> NADPH + 5-10-Methenyltetrahydrofolate | cytosol | 1.5.1.5 | NZ_CP016278_1_1295448_1296290 | -
5,10-Methenyltetrahydrofolate 5-hydrolase(decyclizing) | H2O + 5-10-Methenyltetrahydrofolate <=> H+ + 10-Formyltetrahydrofolate | cytosol | 3.5.4.9 | NZ_CP016278_1_1295448_1296290 | -
5,10-Methylenetetrahydrofolate:dUMP C-methyltransferase | 5-10-Methylenetetrahydrofolate + dUMP => Dihydrofolate + dTMP | cytosol | 2.1.1.45 | NZ_CP016278_1_1786388_1787218 | -
5-methyltetrahydropteroyltri-L-glutamate:L-selenohomocysteine Se-methyltransferase | 5-Methyltetrahydropteroyltri-L-glutamate + Selenohomocysteine <=> Tetrahydropteroyltri-L-glutamate + Selenomethionine | cytosol | 2.1.1.14 | NZ_CP016278_1_608162_605820 | -

Subsystem: N10-formyl-tetrahydrofolate biosynthesis